Biosynthesis of unsaturated fatty acids in Gardnerella vaginalis
Subsystem of 2702.343 (emmamglass/bacterialvaginosis_interactions), a genome-scale metabolic model of Gardnerella vaginalis. It holds 11 reactions and 2 genes.
The model file names no subsystems; reactions are grouped by the subsystem or pathway that their identifiers have in BiGG, VMH, KEGG or MetaCyc, so a group may be only a fragment of its pathway.
Identifiers like gvh:HMPREF9231_0565 are KEGG genes, often of other species, which seem to stand in for this genome's matching genes.

- 3-Oxostearoyl-CoA + NADPH + H+ <=> 3-Hydroxystearoyl-CoA + NADP in the cytosol. rxn07573 (EC 1.1.1.-), encoded by gvh:HMPREF9231_0565.
- (5Z,8Z,11Z,14Z,17Z)-Icosapentaenoyl-CoA + H2O => Eicosapentaenoic acid + CoA + H+ in the cytosol. rxn11714 (EC 3.1.2.2), encoded by sper:EW093_07135.
- 8,11,14-Icosatrienoyl-CoA + H2O => 8,11,14-Icosatrienoate + CoA + H+ in the cytosol. rxn11717 (EC 3.1.2.2), encoded by sper:EW093_07135.
- Icosanoyl-CoA + H2O => Arachidic acid + CoA + H+ in the cytosol. Arachidoyl-Coa Hydrolase (EC 3.1.2.2), encoded by sper:EW093_07135.
- Oleoyl-CoA + H2O => Oleate + CoA + H+ in the cytosol. Oleoyl-CoA hydrolase (EC 3.1.2.-, 3.1.2.2), encoded by sper:EW093_07135.
- alpha-Linolenoyl-CoA + H2O => Linolenate + CoA + H+ in the cytosol. rxn11713 (EC 3.1.2.2), encoded by sper:EW093_07135.
- strcoa + H2O => ocdca + CoA + H+ in the cytosol. Stearoyl-CoA hydrolase (EC 3.1.2.2), encoded by sper:EW093_07135.
- (4Z,7Z,10Z,13Z,16Z,19Z)-Docosahexaenoyl-CoA + H2O => Docosahexaenoic acid + CoA + H+ in the cytosol. rxn11715 (EC 3.1.2.2), encoded by sper:EW093_07135.
- Linoleoyl-CoA + H2O => Linoleate + CoA + H+ in the cytosol. LINOLEOYL-RXN (EC 3.1.2.-, 3.1.2.2), encoded by sper:EW093_07135.
- gamma-Linolenoyl-CoA + H2O => Gamolenic acid + CoA + H+ in the cytosol. rxn11716 (EC 3.1.2.2), encoded by sper:EW093_07135.
- Arachidonyl-CoA + H2O => Arachidonate + CoA + H+ in the cytosol. R08183 (EC 3.1.2.2), encoded by sper:EW093_07135.